One subsystem of L_lactis_3A (DriesClose/Validation-PaRMMoSaHN), a genome-scale metabolic model of an organism or community that the file does not name: 7 reactions and 3 genes.

- H2O + L-Cysteine => H+ + Pyruvate + NH3 + H2S in the cytosol. L-Cysteine hydrogen-sulfide-lyase (deaminating; pyruvate-forming) (EC 4.4.1.1, 4.2.1.15), encoded by EABAIN_00305 or EABAIN_04230 or EABAIN_10765. KEGG R00782; MetaNetX MNXR96994.
- H2O + L-Cystine <=> Pyruvate + NH3 + Thiocysteine in the cytosol. L-Cystine L-Cysteine-lyase (deaminating) (EC 4.4.1.1, 4.2.1.15), encoded by EABAIN_00305 or EABAIN_04230 or EABAIN_10765. KEGG R02408; MetaNetX MNXR96943.
- H2O + Cystathionine => Pyruvate + NH3 + Homocysteine in the cytosol. Cystathionine L-homocysteine-lyase (deaminating) (EC 4.4.1.13, 4.4.1.6, 4.4.1.8), encoded by EABAIN_00305 or EABAIN_04230.
- H2O + Selenocystathionine => Pyruvate + NH3 + Selenohomocysteine in the cytosol. Selenocystathionine L-homocysteine-lyase (deaminating) (EC 4.4.1.13, 4.4.1.6, 4.4.1.8), encoded by EABAIN_00305 or EABAIN_04230. KEGG R04941; MetaNetX MNXR104316.
- H2O + H+ + S-Alkyl-L-cysteine => Pyruvate + NH3 + Alkyl thiol in the cytosol. S-Alkyl-L-cysteine alkylthiol-lyase (deaminating) (EC 4.4.1.13, 4.4.1.6, 4.4.1.8), encoded by EABAIN_00305 or EABAIN_04230. KEGG R02953; MetaNetX MNXR107849.
- H2O + H+ + S-Aryl-L-cysteine => Pyruvate + NH3 + RSH in the cytosol. RS-CH2-CH(NH3+)COO- thiol-lyase (deaminating) (EC 4.4.1.13, 4.4.1.6, 4.4.1.8), encoded by EABAIN_00305 or EABAIN_04230. KEGG R03528; MetaNetX MNXR108231.
- H2O + (2R)-2-azaniumyl-4-{[(2R)-2-azaniumyl-2-carboxylatoethyl]sulfanyl}butanoate => Pyruvate + NH3 + Homocysteine in the cytosol. L-cystathionine L-homocysteine-lyase (deaminating; pyruvate-forming) (EC 4.4.1.13, 4.4.1.6, 4.4.1.8), encoded by EABAIN_00305 or EABAIN_04230.

Subsystem: glucosinolate biosynthesis from tetrahomomethionine